Cardiolipin Biosynthesis CL(14:0/22:6(4Z,7Z,10Z,13Z,16Z,19Z)/20:2(11Z,14Z)/20:3(11Z,14Z,17Z)) (SMP0661956)

Organism: Rattus norvegicus
Category: Metabolite Pathway / Metabolic

Summary
Cardiolipin (CL) is an important component of the inner mitochondrial membrane where it constitutes about 20% of the total lipid composition. It is essential for the optimal function of numerous enzymes that are involved in mitochondrial energy metabolism (Wikipedia). Cardiolipin biosynthesis occurs mainly in the mitochondria, but there also exists an alternative synthesis route for CDP-diacylglycerol that takes place in the endoplasmic reticulum. This second route may supplement this pathway. All membrane-localized enzymes are coloured dark green in the image. First, dihydroxyacetone phosphate (or glycerone phosphate) from glycolysis is used by the cytosolic enzyme glycerol-3-phosphate dehydrogenase [NAD(+)] to synthesize sn-glycerol 3-phosphate. Second, the mitochondrial outer membrane enzyme glycerol-3-phosphate acyltransferase esterifies an acyl-group to the sn-1 position of sn-glycerol 3-phosphate to form 1-acyl-sn-glycerol 3-phosphate (lysophosphatidic acid or LPA). Third, the enzyme 1-acyl-sn-glycerol-3-phosphate acyltransferase converts LPA into phosphatidic acid (PA or 1,2-diacyl-sn-glycerol 3-phosphate) by esterifying an acyl-group to the sn-2 position of the glycerol backbone. PA is then transferred to the inner mitochondrial membrane to continue cardiolipin synthesis. Fourth, magnesium-dependent phosphatidate cytidylyltransferase catalyzes the conversion of PA into CDP-diacylglycerol. Fifth, CDP-diacylglycerol--glycerol-3-phosphate 3-phosphatidyltransferase synthesizes phosphatidylglycerophosphate (PGP). Sixth, phosphatidylglycerophosphatase and protein-tyrosine phosphatase dephosphorylates PGP to form phosphatidylglycerol (PG). Last, cardiolipin synthase catalyzes the synthesis of cardiolipin by transferring a phosphatidyl group from a second CDP-diacylglycerol to PG. It requires a divalent metal cation cofactor.

References
PMID 15057822, PMID 22673903, PMID 15489334, PMID 15632090